One subsystem of blankName (saracardoso/Metabolic_Models), a genome-scale metabolic model of Homo sapiens: 104 reactions and 138 genes.

1. MAR03998, EC 3.6.1.5, 3.6.1.6
   ADP + H2O -> AMP + H+ + Pi  (cytosol)
   Genes: ENTPD2 or ENTPD1 or ENTPD3 or CANT1 or ENTPD5 or ENTPD8 or ENTPD4 or ENTPD6
   Evidence: PMID 11278936
   Rhea 61437, 61436; KEGG R00122; MetaNetX MNXR96129 Closed in the default model.

2. MAR04000, EC 4.6.1.1, 4.6.1.2
   ATP -> cAMP + PPi  (cytosol)
   Genes: (GUCY1B1 and GUCY1A1) or GUCY2C or ADCY2 or GUCY2F or ADCY7 or ADCY4 or GUCY2D or ADCY3 or ADCY10 or GUCY1A2 or ADCY8 or NPR2 or ADCY9 or ADCY1 or NPR1 or ADCY5 or ADCY6
   Evidence: PMID 10966920, 15659711
   KEGG R00089; MetaNetX MNXR95444

3. MAR04014, EC 3.1.4.17
   cAMP + H2O -> AMP + H+  (cytosol)
   Genes: PDE4A or PDE8A or PDE6C or PDE4C or PDE10A or PDE8B or PDE4D or PDE1A or PDE1B or PDE11A or PDE6A or PDE6B or IL18BP or PDE5A or PDE6H or PDE3B or PDE1C or PDE6D or PDE9A or PDE7B or PDE3A or PDE4B or PDE6G or PDE2A or PDE7A
   Evidence: PMID 10441464, 11368177, 14604994, 17324123, 3007144
   KEGG R00191; MetaNetX MNXR95886 Closed in the default model.

4. MAR04002, EC 2.7.4.3
   2 ADP -> AMP + ATP  (cytosol)
   Genes: AK2 or AK6 or AK1 or AK7 or AK3 or AK5 or AK9 or AK4 or AK8 or TAF9
   Evidence: PMID 16798851, 1969292, 211388, 6182143, 6244157
   Rhea 12976, 12973; KEGG R00127; MetaNetX MNXR95450 Closed in the default model.

5. MAR04004, EC 2.7.4.3
   2 ADP -> AMP + ATP  (mitochondria)
   Genes: AK2 or AK6 or AK1 or AK7 or AK3 or AK5 or AK9 or AK4 or AK8 or TAF9
   Evidence: PMID 16798851, 1969292, 211388, 6182143, 6244157
   Rhea 12976, 12973; KEGG R00127; MetaNetX MNXR95450 Closed in the default model.

6. MAR04010, EC 3.1.3.5
   AMP + H2O -> adenosine + Pi  (cytosol)
   Genes: ACP3 or NT5C2 or NT5C1A or NT5C3A or NT5C or NT5E or NT5C3B or RBAK or NT5C1B or NT5M or NT5C1B-RDH14
   Evidence: PMID 1550832
   Rhea 29376, 29375; KEGG R00183; MetaNetX MNXR102037 Closed in the default model.

7. MAR04012, EC 2.7.1.20, 2.7.1.74
   adenosine + ATP -> ADP + AMP + H+  (cytosol)
   Genes: ADK or DCK
   Evidence: PMID 132087, 3030413, 6315069
   Rhea 20825, 20824; KEGG R00185; MetaNetX MNXR95456

8. MAR04481, EC 3.5.4.4
   adenosine + H2O -> inosine + NH3  (cytosol)
   Genes: ADA2 or ADA
   Evidence: PMID 15016824
   KEGG R01560; MetaNetX MNXR95432

9. MAR04574, EC 2.4.2.1
   inosine + Pi <-> hypoxanthine + ribose-1-phosphate  (cytosol)
   Genes: PNP
   Evidence: PMID 2301, 37803
   KEGG R01863; MetaNetX MNXR103347

10. MAR04418, EC 2.4.2.8
   IMP + PPi <-> hypoxanthine + PRPP  (cytosol)
   Genes: HPRT1
   Evidence: PMID 16861950
   KEGG R01132; MetaNetX MNXR100752

11. MAR04519, EC 1.17.1.4
   H2O + hypoxanthine + NAD+ -> H+ + NADH + xanthine  (cytosol)
   Genes: XDH
   Evidence: PMID 2713424, 8248161
   Rhea 24671, 24670; KEGG R01768; MetaNetX MNXR100747 Closed in the default model.

12. MAR04646, EC 1.17.1.4
   H2O + NAD+ + xanthine -> H+ + NADH + urate  (cytosol)
   Genes: XDH
   Evidence: PMID 11246119, 12632927
   Rhea 16670, 16669; KEGG R02103; MetaNetX MNXR105225 Closed in the default model.

13. MAR06602, EC 1.11.1.7
   H2O2 + urate -> alloxan + 2 H+ + urea  (cytosol)
   Genes: PRDX6 or EPX or PXDN or PXDNL or LPO
   Evidence: PMID 10600166
   MetaNetX MNXR103755 Closed in the default model.

14. MAR06611, EC 1.7.3.3
   H2O + O2 + urate <-> 5-hydroxyisourate + H2O2  (cytosol)
   Rhea 21371, 21368; KEGG R02106; MetaNetX MNXR105144

15. MAR06610
   5-hydroxyisourate + H2O -> allantoin + CO2  (cytosol)
   Evidence: PMID 8248161, 11342423

16. RE2591C, EC 2.5.1.18
   urate -> H+ + urate radical  (cytosol)
   Evidence: PMID 8325534 Closed in the default model.

17. MAR06605
   H2O + urate radical -> hydroxide + urate  (cytosol)
   Evidence: PMID 8325534 Closed in the default model.

18. MAR06606
   ascorbate + urate radical -> monodehydroascorbate + urate  (cytosol)
   Evidence: PMID 8325534 Closed in the default model.

19. MAR06607
   H2O + urate radical -> hydroxyl radical + urate  (cytosol) Closed in the default model.

20. MAR04649, EC 1.17.3.2
   H2O + O2 + xanthine -> H2O2 + urate  (cytosol)
   Genes: XDH
   Evidence: PMID 16087479, 1643670, 16756494, 18600557, 8343533
   Rhea 21133, 21132; KEGG R02107; MetaNetX MNXR105228

21. MAR04663, EC 2.4.2.1
   Pi + xanthosine <-> ribose-1-phosphate + xanthine  (cytosol)
   Genes: PNP
   Evidence: PMID 2301, 37803
   KEGG R02297; MetaNetX MNXR103349

22. MAR04651, EC 2.4.2.15, 2.4.2.1
   guanosine + Pi <-> guanine + ribose-1-phosphate  (cytosol)
   Genes: PNP
   Evidence: PMID 2301, 37803
   KEGG R02147; MetaNetX MNXR103345

23. MAR04452, EC 2.4.2.8
   GMP + PPi <-> guanine + PRPP  (cytosol)
   Genes: HPRT1
   Evidence: PMID 15178494, 17081813, 7402756
   KEGG R01229; MetaNetX MNXR100409

24. MAR04518, EC 3.5.4.3
   guanine + H2O -> NH3 + xanthine  (cytosol)
   Genes: GDA
   Evidence: PMID 10348987, 14342518, 16742482, 4821397, 4822729, 950009
   KEGG R01676; MetaNetX MNXR100464 Closed in the default model.

25. MAR04664, EC 2.4.2.22
   PRPP + xanthine -> PPi + xanthosine-5-phosphate  (cytosol)
   Genes: HPRT1
   KEGG R02142

26. MAR04046, EC 6.3.5.2
   ATP + glutamine + H2O + xanthosine-5-phosphate -> AMP + glutamate + GMP + 2 H+ + PPi  (cytosol)
   Genes: GMPS
   Evidence: PMID 3436958, 6260205, 8089153
   Rhea 11681, 11680; KEGG R01231; MetaNetX MNXR100384

27. MAR04020, EC 2.7.4.8
   ADP + GDP <-> ATP + GMP  (cytosol)
   Genes: GUK1
   Evidence: PMID 8663313
   Rhea 20783, 20780; KEGG R00332; MetaNetX MNXR100144

28. MAR04419, EC 1.7.1.7
   GMP + H+ + NADPH -> IMP + NADP+ + NH3  (cytosol)
   Genes: GMPR2 or GMPR
   Evidence: PMID 12009299, 12669231
   KEGG R01134; MetaNetX MNXR100382 Closed in the default model.

29. MAR04038, EC 3.5.4.10
   FAICAR <-> H2O + IMP  (cytosol)
   Genes: ATIC
   Evidence: PMID 8567683, 9332377
   KEGG R01127; MetaNetX MNXR100783

30. MAR04040, EC 1.1.1.205
   H2O + IMP + NAD+ -> H+ + NADH + xanthosine-5-phosphate  (cytosol)
   Genes: IMPDH1 or IMPDH2
   Evidence: PMID 4371273
   KEGG R01130; MetaNetX MNXR100830

31. MAR04453, EC 6.3.4.1
   ATP + NH3 + xanthosine-5-phosphate -> AMP + GMP + H+ + PPi  (cytosol)
   Genes: GMPS
   Evidence: PMID 6260205, 6698284, 7559506, 7706277, 8089153
   KEGG R01230; MetaNetX MNXR100383

32. MAR04449, EC 3.1.3.5
   GMP + H2O -> guanosine + Pi  (cytosol)
   Genes: ACP3 or NT5C2 or NT5C1A or NT5C3A or NT5C or NT5E or NT5C3B or RBAK or NT5C1B or NT5M or NT5C1B-RDH14
   Evidence: PMID 10899995
   Rhea 27715, 27714; KEGG R01227; MetaNetX MNXR100381 Closed in the default model.

33. MAR04705, EC 3.1.3.5
   H2O + xanthosine-5-phosphate -> Pi + xanthosine  (cytosol)
   Genes: ACP3 or NT5C2 or NT5C1A or NT5C3A or NT5C or NT5E or NT5C3B or RBAK or NT5C1B or NT5M or NT5C1B-RDH14
   Evidence: PMID 11690631, 17405878, 6284244, 7999131
   KEGG R02719; MetaNetX MNXR102029

34. MAR04042, EC 6.3.4.4
   aspartate + GTP + IMP -> adenylosuccinate + GDP + 2 H+ + Pi  (cytosol)
   Genes: ADSS2 or ADSS1
   Evidence: PMID 1592113
   KEGG R01135; MetaNetX MNXR95495

35. MAR04412, EC 4.3.2.2
   AMP + fumarate <-> adenylosuccinate  (cytosol)
   Genes: TNRC6B or ADSL
   Evidence: PMID 1872474
   KEGG R01083; MetaNetX MNXR95493

36. MAR04417, EC 3.1.3.5
   H2O + IMP -> inosine + Pi  (cytosol)
   Genes: ACP3 or NT5C2 or NT5C1A or NT5C3A or NT5C or NT5E or NT5C3B or RBAK or NT5C1B or NT5M or NT5C1B-RDH14
   Evidence: PMID 11690631, 7999131
   Rhea 27719, 27718; KEGG R01126; MetaNetX MNXR102030 Closed in the default model.

37. Insosine Kinase
   ATP + inosine -> ADP + H+ + IMP  (cytosol)
   Rhea 21141, 21140; MetaNetX MNXR100845 Closed in the default model.

38. MAR04603, EC 2.4.2.1, 2.4.2.4
   2-deoxy-D-ribose-1-phosphate + guanine <-> deoxyguanosine + Pi  (cytosol)
   Genes: TYMP or PNP
   Evidence: PMID 2301, 37803
   KEGG R01969; MetaNetX MNXR103346

39. MAR04600, EC 2.7.1.113
   ATP + deoxyguanosine -> ADP + dGMP + H+  (cytosol)
   Genes: DGUOK
   Evidence: PMID 15748706
   KEGG R01967; MetaNetX MNXR97323

40. MAR04602, EC 3.1.3.5
   dGMP + H2O -> deoxyguanosine + Pi  (cytosol)
   Genes: ACP3 or NT5C2 or NT5C1A or NT5C3A or NT5C or NT5E or NT5C3B or RBAK or NT5C1B or NT5M or NT5C1B-RDH14
   Evidence: PMID 11690631, 17405878, 6284244, 7999131
   KEGG R01968; MetaNetX MNXR102038 Closed in the default model.

41. MAR05353, EC 2.7.4.8
   ADP + dGDP <-> ATP + dGMP  (cytosol)
   Genes: GUK1
   Evidence: PMID 164875, 211390, 3024975, 4307347, 5552394
   Rhea 12700, 12697; KEGG R02090; MetaNetX MNXR97320

42. MAR04085, EC 2.4.2.7
   AMP + PPi <-> adenine + PRPP  (cytosol)
   Genes: APRT
   Evidence: PMID 6778226, 692402
   Rhea 16612, 16609; KEGG R00190; MetaNetX MNXR95482

43. MAR04695, EC 2.4.2.1, 2.4.2.4
   2-deoxy-D-ribose-1-phosphate + adenine <-> deoxyadenosine + Pi  (cytosol)
   Genes: TYMP or PNP
   Evidence: PMID 2301, 37803
   KEGG R02557; MetaNetX MNXR103344

44. MAR04694, EC 3.5.4.4
   deoxyadenosine + H2O -> deoxyinosine + NH3  (cytosol)
   Genes: ADA2 or ADA
   Evidence: PMID 12381379, 4625871, 9388
   KEGG R02556; MetaNetX MNXR97076

45. MAR04709, EC 2.4.2.1, 2.4.2.4
   2-deoxy-D-ribose-1-phosphate + hypoxanthine <-> deoxyinosine + Pi  (cytosol)
   Genes: TYMP or PNP
   Evidence: PMID 2301, 37803
   KEGG R02748; MetaNetX MNXR103348

46. MAR09797
   adenine + H2O -> hypoxanthine + NH3  (cytosol)
   KEGG R01244 Closed in the default model.

47. MAR04520, EC 1.17.3.2
   H2O + hypoxanthine + O2 -> H2O2 + xanthine  (cytosol)
   Genes: XDH
   Evidence: PMID 11993848, 1643670, 3010873, 8343533
   KEGG R01769; MetaNetX MNXR105229 Closed in the default model.

48. MAR04406, EC 2.4.2.14
   glutamine + H2O + PRPP -> 5-phosphoribosylamine + glutamate + PPi  (cytosol)
   Genes: PPAT
   Evidence: PMID 447621, 8380692
   Rhea 14907, 14905; KEGG R01072; MetaNetX MNXR100287

49. MAR04799, EC 6.3.4.13
   5-phosphoribosylamine + ATP + glycine -> ADP + GAR + H+ + Pi  (cytosol)
   Genes: GART
   Evidence: PMID 8299947
   KEGG R04144; MetaNetX MNXR103139

50. Adenosine Kinase
   adenosine + GTP -> AMP + GDP + H+  (cytosol)
   Evidence: PMID 16816105, 17403938
   Rhea 52533, 52532; MetaNetX MNXR95457 Closed in the default model.

51. Adenosine Kinase
   adenosine + dGTP -> AMP + dGDP + H+  (cytosol)
   Evidence: PMID 16816105, 17403938
   Rhea 52537, 52536; MetaNetX MNXR95458 Closed in the default model.

52. MAR04573, EC 2.7.1.40
   dGDP + H+ + PEP -> dGTP + pyruvate  (cytosol)
   Genes: PKM or PKLR
   Evidence: PMID 1009117, 7154942
   Rhea 30793, 30791; KEGG R01858; MetaNetX MNXR95613

53. MAR04570, EC 2.7.4.6
   ADP + dGTP -> ATP + dGDP  (cytosol)
   Genes: NME1-NME2 or NME3 or NME4 or NME5 or NME7 or NME6 or NME1 or NME2
   Evidence: PMID 11768308, 2546816, 2832402
   Rhea 27693, 27690; KEGG R01857; MetaNetX MNXR96118 Closed in the default model.

54. MAR04081, EC 3.1.3.5
   AMP + H2O -> adenosine + Pi  (extracellular)
   Genes: ACP3 or NT5C2 or NT5C1A or NT5C3A or NT5C or NT5E or NT5C3B or RBAK or NT5C1B or NT5M or NT5C1B-RDH14
   Evidence: PMID 1550832
   Rhea 29376, 29375; KEGG R00183; MetaNetX MNXR102037 Closed in the default model.

55. MAR04482, EC 3.5.4.4
   adenosine + H2O -> inosine + NH3  (extracellular)
   Genes: ADA2 or ADA
   Evidence: PMID 15016824
   KEGG R01560; MetaNetX MNXR95432

56. MAR04082, EC 3.1.3.5
   AMP + H2O -> adenosine + Pi  (mitochondria)
   Genes: ACP3 or NT5C2 or NT5C1A or NT5C3A or NT5C or NT5E or NT5C3B or RBAK or NT5C1B or NT5M or NT5C1B-RDH14
   Evidence: PMID 1550832
   Rhea 29376, 29375; KEGG R00183; MetaNetX MNXR102037 Closed in the default model.

57. MAR04022, EC 4.6.1.1, 4.6.1.2
   GTP -> cGMP + PPi  (cytosol)
   Genes: (GUCY1B1 and GUCY1A1) or GUCY2C or ADCY2 or GUCY2F or ADCY7 or ADCY4 or GUCY2D or ADCY3 or ADCY10 or GUCY1A2 or ADCY8 or NPR2 or ADCY9 or ADCY1 or NPR1 or ADCY5 or ADCY6
   Evidence: PMID 11952099
   KEGG R00434; MetaNetX MNXR100463

58. MAR04048, EC 3.1.4.17, 3.1.4.35
   cGMP + H2O -> GMP + H+  (cytosol)
   Genes: PDE4A or PDE8A or PDE6C or PDE4C or PDE10A or PDE8B or PDE4D or PDE1A or PDE1B or PDE11A or PDE6A or PDE6B or IL18BP or PDE5A or PDE6H or PDE3B or PDE1C or PDE6D or PDE9A or PDE7B or PDE3A or PDE4B or PDE6G or PDE2A or PDE7A
   Evidence: PMID 14604994
   KEGG R01234; MetaNetX MNXR100078 Closed in the default model.

59. MAR04080, EC 3.5.4.17, 3.5.4.6
   AMP + H2O -> IMP + NH3  (cytosol)
   Genes: AMPD2 or AMPD1 or AMPD3
   Evidence: PMID 12482028, 7034783
   KEGG R00181; MetaNetX MNXR95824 Closed in the default model.

60. MAR04086, EC 2.4.2.7
   AMP + PPi <-> adenine + PRPP  (extracellular)
   Genes: APRT
   Evidence: PMID 6778226, 692402
   Rhea 16612, 16609; KEGG R00190; MetaNetX MNXR95482

61. MAR04134, EC 3.6.1.5, 3.6.1.6, 3.6.1.42
   GDP + H2O -> GMP + H+ + Pi  (extracellular)
   Genes: ENTPD2 or ENTPD1 or ENTPD3 or CANT1 or ENTPD5 or ENTPD8 or ENTPD4 or ENTPD6
   Evidence: PMID 8529670
   Rhea 22157, 22156; KEGG R00328; MetaNetX MNXR101928

62. MAR04450, EC 3.1.3.5
   GMP + H2O -> guanosine + Pi  (extracellular)
   Genes: ACP3 or NT5C2 or NT5C1A or NT5C3A or NT5C or NT5E or NT5C3B or RBAK or NT5C1B or NT5M or NT5C1B-RDH14
   Evidence: PMID 10899995
   Rhea 27715, 27714; KEGG R01227; MetaNetX MNXR100381

63. MAR04135, EC 2.7.4.8
   ADP + GDP <-> ATP + GMP  (mitochondria)
   Genes: GUK1
   Evidence: PMID 8663313
   Rhea 20783, 20780; KEGG R00332; MetaNetX MNXR100144

64. MAR04451, EC 2.7.1.73
   ADP + GMP + H+ -> ATP + guanosine  (mitochondria)
   Rhea 27712, 27710; KEGG R01228; MetaNetX MNXR100432

65. MAR04168, EC 3.6.1.19, 3.6.1.8
   GTP + H2O -> GMP + H+ + PPi  (cytosol)
   Genes: ITPA
   Evidence: PMID 11278832, 4310599
   Rhea 29392, 29391; KEGG R00426; MetaNetX MNXR102052

66. MAR04171, EC 2.7.1.40
   GDP + H+ + PEP -> GTP + pyruvate  (cytosol)
   Genes: PKM or PKLR
   Evidence: PMID 1009117, 7154942
   Rhea 30297, 30295; KEGG R00430; MetaNetX MNXR100460

67. MAR04290, EC 3.6.1.5
   H2O + ITP -> H+ + IDP + Pi  (extracellular)
   Genes: ENTPD1 or ENTPD3 or ENTPD8
   Evidence: PMID 15652174, 16752921, 17095758
   Rhea 28331, 28330; KEGG R00719; MetaNetX MNXR100892 Closed in the default model.

68. MAR04486, EC 2.7.1.1
   glucose + ITP -> glucose-6-phosphate + H+ + IDP  (cytosol)
   Genes: HKDC1 or HK1 or HK2 or HK3
   Evidence: PMID 16906315, 7061426, 7150652, 8717435
   KEGG R00725; MetaNetX MNXR105324 Closed in the default model.

69. MAR04488, EC 2.7.1.1
   fructose + ITP -> fructose-6-phosphate + H+ + IDP  (cytosol)
   Genes: HKDC1 or HK1 or HK2 or HK3
   Evidence: PMID 16906315, 7061426, 7150652, 8717435
   KEGG R00876; MetaNetX MNXR105326 Closed in the default model.

70. MAR04492, EC 2.7.1.1
   ITP + mannose -> H+ + IDP + mannose-6-phosphate  (cytosol)
   Genes: HKDC1 or HK1 or HK2 or HK3
   Evidence: PMID 16906315, 7061426, 7150652, 8717435
   KEGG R01327; MetaNetX MNXR105328 Closed in the default model.

71. MAR04495, EC 2.7.1.1
   glucosamine + ITP -> glucosamine-6-phosphate + H+ + IDP  (cytosol)
   Genes: HKDC1 or HK1 or HK2 or HK3
   Evidence: PMID 16906315, 7061426, 7150652, 8717435
   KEGG R01964; MetaNetX MNXR105330 Closed in the default model.

72. MAR04611, EC 1.17.4.1
   ATP + thioredoxin -> dATP + H2O + oxidized thioredoxin  (cytosol)
   Genes: (RRM2B and TXN2 and RRM1 and RRM2) or (RRM2B and TXN and RRM1 and RRM2)
   Evidence: PMID 6121703, 8074691
   KEGG R02014; MetaNetX MNXR104060, MNXR104070

73. MAR04487, EC 2.7.1.1
   dATP + glucose -> dADP + glucose-6-phosphate + H+  (cytosol)
   Genes: HKDC1 or HK1 or HK2 or HK3
   Evidence: PMID 16906315, 7061426, 7150652, 8717435
   KEGG R01139; MetaNetX MNXR105325 Closed in the default model.

74. MAR04421, EC 2.7.1.40
   dADP + H+ + PEP -> dATP + pyruvate  (cytosol)
   Genes: PKM or PKLR
   Evidence: PMID 1009117, 7154942
   Rhea 30729, 30727; KEGG R01138; MetaNetX MNXR97145

75. MAR04489, EC 2.7.1.1
   dATP + fructose -> dADP + fructose-6-phosphate + H+  (cytosol)
   Genes: HKDC1 or HK1 or HK2 or HK3
   Evidence: PMID 16906315, 7061426, 7150652, 8717435
   KEGG R01140; MetaNetX MNXR105327 Closed in the default model.

76. MAR04480, EC 2.7.4.11, 2.7.4.3
   ADP + dADP <-> ATP + dAMP  (cytosol)
   Genes: AK2 or ACADVL or AK6 or ACOX3 or AK1 or ACADM or AK7 or AK3 or ACAD8 or AK5 or AK9 or AK4 or AK8 or ACAD9
   Evidence: PMID 11768308
   Rhea 23103, 23100; KEGG R01547; MetaNetX MNXR96117

77. MAR04632, EC 3.1.3.5
   dAMP + H2O -> deoxyadenosine + Pi  (cytosol)
   Genes: ACP3 or NT5C2 or NT5C1A or NT5C3A or NT5C or NT5E or NT5C3B or RBAK or NT5C1B or NT5M or NT5C1B-RDH14
   Evidence: PMID 11690631, 17405878, 6284244, 7999131
   KEGG R02088; MetaNetX MNXR102036 Closed in the default model.

78. MAR04493, EC 2.7.1.1
   dATP + mannose -> dADP + H+ + mannose-6-phosphate  (cytosol)
   Genes: HKDC1 or HK1 or HK2 or HK3
   Evidence: PMID 16906315, 7061426, 7150652, 8717435
   KEGG R01330; MetaNetX MNXR105329 Closed in the default model.

79. MAR04496, EC 2.7.1.1
   dATP + glucosamine -> dADP + glucosamine-6-phosphate + H+  (cytosol)
   Genes: HKDC1 or HK1 or HK2 or HK3
   Evidence: PMID 16906315, 7061426, 7150652, 8717435
   KEGG R01965; MetaNetX MNXR105331

80. MAR04044, EC 2.7.4.6
   ADP + dATP -> ATP + dADP  (cytosol)
   Genes: NME1-NME2 or NME3 or NME4 or NME5 or NME7 or NME6 or NME1 or NME2
   Evidence: PMID 11768308
   Rhea 27677, 27674; KEGG R01137; MetaNetX MNXR101940 Closed in the default model.

81. MAR04612, EC 1.17.4.1
   ADP + thioredoxin -> dADP + H2O + oxidized thioredoxin  (cytosol)
   Genes: (RRM2B and TXN2 and RRM1 and RRM2) or (RRM2B and TXN and RRM1 and RRM2)
   Evidence: PMID 6121703, 8074691
   KEGG R02017; MetaNetX MNXR104060

82. MAR04614, EC 1.17.4.1
   GTP + thioredoxin -> dGTP + H2O + oxidized thioredoxin  (cytosol)
   Genes: (RRM2B and TXN2 and RRM1 and RRM2) or (RRM2B and TXN and RRM1 and RRM2)
   Evidence: PMID 6121703, 8074691
   KEGG R02020; MetaNetX MNXR104060, MNXR104073

83. MAR04615, EC 1.17.4.1
   GDP + thioredoxin -> dGDP + H2O + oxidized thioredoxin  (cytosol)
   Genes: (RRM2B and TXN2 and RRM1 and RRM2) or (RRM2B and TXN and RRM1 and RRM2)
   Evidence: PMID 6121703, 8074691
   KEGG R02019; MetaNetX MNXR104060, MNXR104062

84. MAR04617, EC 1.17.4.1
   CTP + thioredoxin -> dCTP + H2O + oxidized thioredoxin  (cytosol)
   Genes: (RRM2B and TXN2 and RRM1 and RRM2) or (RRM2B and TXN and RRM1 and RRM2)
   Evidence: PMID 6121703, 8074691
   KEGG R02022; MetaNetX MNXR104060, MNXR104076

85. MAR04618, EC 1.17.4.1
   thioredoxin + UTP -> dUTP + H2O + oxidized thioredoxin  (cytosol)
   Genes: (RRM2B and TXN2 and RRM1 and RRM2) or (RRM2B and TXN and RRM1 and RRM2)
   Evidence: PMID 6121703, 8074691
   KEGG R02023; MetaNetX MNXR104060, MNXR104079

86. MAR04619, EC 1.17.4.1
   CDP + thioredoxin -> dCDP + H2O + oxidized thioredoxin  (cytosol)
   Genes: (RRM2B and TXN2 and RRM1 and RRM2) or (RRM2B and TXN and RRM1 and RRM2)
   Evidence: PMID 6121703, 8074691
   KEGG R02024; MetaNetX MNXR104060, MNXR104064

87. MAR04621, EC 1.17.4.1
   thioredoxin + UDP -> dUDP + H2O + oxidized thioredoxin  (cytosol)
   Genes: (RRM2B and TXN2 and RRM1 and RRM2) or (RRM2B and TXN and RRM1 and RRM2)
   Evidence: PMID 6121703, 8074691
   KEGG R02018; MetaNetX MNXR104060, MNXR104066

88. MAR04804, EC 4.1.1.21
   5-phosphoribosyl-4-carboxy-5-aminoimidazole + H+ <-> AIR + CO2  (cytosol)
   Genes: PAICS
   Evidence: PMID 4772278
   KEGG R04209; MetaNetX MNXR108735, MNXR95646

89. MAR04808, EC 6.3.5.3
   ATP + glutamine + H2O + N-formyl-GAR -> 5-phosphoribosylformylglycinamidine + ADP + glutamate + H+ + Pi  (cytosol)
   Genes: PFAS
   Evidence: PMID 6722784
   KEGG R04463; MetaNetX MNXR103165, MNXR108904

90. MAR04802, EC 6.3.3.1
   5-phosphoribosylformylglycinamidine + ATP -> ADP + AIR + 2 H+ + Pi  (cytosol)
   Genes: GART
   Evidence: PMID 4084560
   KEGG R04208; MetaNetX MNXR103157, MNXR108734

91. MAR04810, EC 6.3.2.6
   5-phosphoribosyl-4-carboxy-5-aminoimidazole + aspartate + ATP -> ADP + H+ + Pi + SAICAR  (cytosol)
   Genes: PAICS
   Evidence: PMID 17224163
   KEGG R04591; MetaNetX MNXR103158, MNXR108987

92. MAR04812, EC 4.3.2.2
   AICAR + fumarate <-> SAICAR  (cytosol)
   Genes: TNRC6B or ADSL
   Evidence: PMID 1872474
   KEGG R04559; MetaNetX MNXR108966, MNXR95494

93. MAR04814, EC 2.1.2.3
   10-formyl-THF + AICAR <-> FAICAR + THF  (cytosol)
   Genes: ATIC
   Evidence: PMID 11381136
   KEGG R04560; MetaNetX MNXR95639

94. MAR05301, EC 2.7.1.48
   GTP + uridine -> GDP + H+ + UMP  (cytosol)
   Genes: UCK1 or UCK2 or UCKL1
   Rhea 27651, 27650; KEGG R00968; MetaNetX MNXR105163

95. MAR06603, EC 1.11.1.7
   H2O2 + urate -> alloxan + 2 H+ + urea  (extracellular)
   Genes: PRDX6 or EPX or PXDN or PXDNL or LPO
   Evidence: PMID 10600166
   MetaNetX MNXR103755 Closed in the default model.

96. MAR07144, EC 3.6.1.13, 3.6.1.53
   ADP-ribose + H2O -> AMP + 2 H+ + ribose-5-phosphate  (cytosol)
   Genes: TRPM2 or NUDT5 or ADPRM or NUDT9
   KEGG R01054; MetaNetX MNXR106807, MNXR95480 Closed in the default model.

97. MAR08755, EC 1.17.3.2
   H2O + hypoxanthine + O2 -> H2O2 + xanthine  (peroxisome)
   Genes: XDH
   KEGG R01769; MetaNetX MNXR105229 Closed in the default model.

98. MAR04648, EC 1.17.1.4
   H2O + NAD+ + xanthine -> H+ + NADH + urate  (peroxisome)
   Genes: XDH
   Evidence: PMID 11246119, 12632927
   Rhea 16670, 16669; KEGG R02103; MetaNetX MNXR105225 Closed in the default model.

99. MAR04650, EC 1.17.3.2
   H2O + O2 + xanthine -> H2O2 + urate  (peroxisome)
   Genes: XDH
   Evidence: PMID 16087479, 1643670, 16756494, 18600557, 8343533
   Rhea 21133, 21132; KEGG R02107; MetaNetX MNXR105228 Closed in the default model.

100. MAR04016, EC 2.7.4.6
   ADP + GTP -> ATP + GDP  (cytosol)
   Genes: NME1-NME2 or NME3 or NME4 or NME5 or NME7 or NME6 or NME1 or NME2
   Evidence: PMID 11768308
   Rhea 27689, 27686; KEGG R00330; MetaNetX MNXR96119 Closed in the default model.

101. MAR04018, EC 2.7.4.6
   ADP + GTP -> ATP + GDP  (mitochondria)
   Genes: NME1-NME2 or NME3 or NME4 or NME5 or NME7 or NME6 or NME1 or NME2
   Evidence: PMID 11768308
   Rhea 27689, 27686; KEGG R00330; MetaNetX MNXR96119 Closed in the default model.

102. MAR04291, EC 2.7.4.6
   ADP + ITP -> ATP + IDP  (cytosol)
   Genes: NME1-NME2 or NME3 or NME4 or NME5 or NME7 or NME6 or NME1 or NME2
   Evidence: PMID 11768308
   Rhea 30350, 30347; KEGG R00722; MetaNetX MNXR101941 Closed in the default model.

103. MAR04420, EC 2.7.4.6
   ADP + dATP -> ATP + dADP  (mitochondria)
   Genes: NME1-NME2 or NME3 or NME4 or NME5 or NME7 or NME6 or NME1 or NME2
   Evidence: PMID 11768308
   Rhea 27676, 27674; KEGG R01137; MetaNetX MNXR101940 Closed in the default model.

104. MAR04572, EC 2.7.4.6
   ADP + dGTP -> ATP + dGDP  (mitochondria)
   Genes: NME1-NME2 or NME3 or NME4 or NME5 or NME7 or NME6 or NME1 or NME2
   Evidence: PMID 11768308, 2546816, 2832402
   Rhea 27692, 27690; KEGG R01857; MetaNetX MNXR96118

Genes: ENTPD2, ENTPD1, ENTPD3, CANT1, ENTPD5, ENTPD8, ENTPD4, ENTPD6, GUCY1B1, GUCY1A1, GUCY2C, ADCY2, GUCY2F, ADCY7, ADCY4, GUCY2D, ADCY3, ADCY10, GUCY1A2, ADCY8, NPR2, ADCY9, ADCY1, NPR1, ADCY5, ADCY6, AK2, AK6, AK1, AK7, AK3, AK5, AK9, AK4, AK8, TAF9, ACP3, NT5C2, NT5C1A, NT5C3A, NT5C, NT5E, NT5C3B, RBAK, NT5C1B, NT5M, NT5C1B-RDH14, ADK, DCK, PDE4A, PDE8A, PDE6C, PDE4C, PDE10A, PDE8B, PDE4D, PDE1A, PDE1B, PDE11A, PDE6A, PDE6B, IL18BP, PDE5A, PDE6H, PDE3B, PDE1C, PDE6D, PDE9A, PDE7B, PDE3A, PDE4B, PDE6G, PDE2A, PDE7A, GUK1, ATIC, IMPDH1, IMPDH2, ADSS2, ADSS1, GMPS, AMPD2, AMPD1, AMPD3, APRT, ITPA, PKM, PKLR, PPAT, TNRC6B, ADSL, HPRT1, GMPR2, GMPR, ACADVL, ACOX3, ACADM, ACAD8, ACAD9, ADA2, ADA, HKDC1, HK1, HK2, HK3, GDA, XDH, PNP, DGUOK, TYMP, RRM2B, TXN2, RRM1, RRM2, TXN, GART, PAICS, PFAS, UCK1, UCK2, UCKL1, PRDX6, EPX, PXDN, PXDNL, LPO, TRPM2, NUDT5, ADPRM, NUDT9, NME1-NME2, NME3, NME4, NME5, NME7, NME6, NME1, NME2

Subsystem: Purine metabolism